One subsystem of 1496.5035.PATRIC.KEGGprot.bhi (csbl/cdifficile_diet_interactions), a genome-scale metabolic model of an organism or community that the file does not name: 9 reactions and 16 genes.
The model file names no subsystems; reactions are grouped by the subsystem or pathway that their identifiers have in BiGG, VMH, KEGG or MetaCyc, so a group may be only a fragment of its pathway.
The model names genes by KEGG entries, such as beo:BEH_07000. These are probably homologs, not this organism's own genes.

- 4-Methyl-5--2-hydroxyethyl-thiazole + ATP ⇌ 4-Methyl-5--2-phosphoethyl-thiazole + ADP + H+ in the cytosol. Hydroxyethylthiazole Kinase (EC 2.7.1.50), encoded by beo:BEH_07000 or bmet:BMMGA3_07545 or cdc:CD196_1523.
- 4-Amino-2-methyl-5-diphosphomethylpyrimidine + H+ + 4-Methyl-5--2-phosphoethyl-thiazole ⇌ PPi + Thiamine phosphate in the cytosol. Tmp-Ppase (EC 2.5.1.3), encoded by cdf:CD630_17060 or pbj:VN24_01925 or cdc:CD196_1524.
- Thiamine phosphate + H2O → Thiamin + Phosphate + H+ in the cytosol. Rxnqt-4191.D (EC 3.1.3.-, 3.1.3.100, 3.1.3.2), encoded by cpy:Cphy_1463 or psuu:Psuf_007680 or llm:llmg_1854 or cdc:CD196_3166 or cdf:CD630_25760.
- ATP + Thiamin ⇌ AMP + TPP + H+ in the cytosol. Thiamine Pyrophosphokinase (EC 2.7.6.2), encoded by jpo:G7058_02120 or cdc:CD196_2413.
- TPP + H2O ⇌ Phosphate + H+ + Thiamine phosphate in the cytosol. Thiamin Diphosphate Phosphohydrolase (EC 3.6.1.15), encoded by cpy:Cphy_1463 or psuu:Psuf_007680 or cdc:CD196_3166 or cdf:CD630_25760.
- (2R,5Z)-4-methyl-5-[2-(phosphonatooxy)ethylidene]-2,5-dihydro-1,3-thiazole-2-carboxylate → 2-(2-Carboxy-4-methylthiazol-5-yl)ethyl phosphate in the cytosol. 2-(2-carboxy-4-methylthiazol-5-yl)ethyl phosphate isomerase (EC 5.3.99.10), encoded by bthi:BTK_04255.
- Pyruvate + H+ + Glyceraldehyde3-phosphate → CO2 + 1-deoxy-D-xylulose5-phosphate in the cytosol. 1-Deoxy-D-Xylulose-5-Phosphate Synthase (EC 2.2.1.7), encoded by cdc:CD196_1067.
- Toxopyrimidine + ATP ⇌ ADP + H+ + 4-Amino-5-phosphomethyl-2-methylpyrimidine in the cytosol. Hydroxymethylpyrimidine Kinase (Phosphorylating) (EC 2.7.1.49), encoded by cdf:CD630_15990.
- 4-Amino-5-phosphomethyl-2-methylpyrimidine + ATP ⇌ ADP + 4-Amino-2-methyl-5-diphosphomethylpyrimidine in the cytosol. Hydroxymethylpyrimidine Phosphokinase (EC 2.7.4.7), encoded by cdf:CD630_15990.

Subsystem: Thiamine metabolism